Phospholipid Biosynthesis CL(16:1(9Z)/10:0(3-OH)/16:1(9Z)/10:0(3-OH)) (SMP0122051, PW123359)

Organism: Pseudomonas aeruginosa
Category: Metabolite Pathway / Metabolic
Propagated by homology from SMP0001768

Summary
Phospholipids are membrane components in P. aeruginosa. All phospholipids contain sn-glycerol-3-phosphate esterified with fatty acids at the sn-1 and sn-2 positions. The reaction starts from a glycerone phosphate (dihydroxyacetone phosphate) produced in glycolysis. The glycerone phosphate is transformed into an sn-glycerol 3-phosphate (glycerol 3 phosphate) by NADPH-driven glycerol-3-phosphate dehydrogenase. sn-Glycerol 3-phosphate is transformed to a 1-acyl-sn-glycerol 3-phosphate (lysophosphatidic acid). This can be achieved by an sn-glycerol-3-phosphate acyltransferase that interacts either with a long-chain acyl-CoA or with an acyl-[acp]. The 1-acyl-sn-glycerol 3-phosphate is transformed into a 1,2-diacyl-sn-glycerol 3-phosphate (phosphatidic acid) through a 1-acylglycerol-3-phosphate O-acyltransferase. This compound is then converted into a CPD-diacylglycerol through a CTP phosphatidate cytididyltransferase. CPD-diacylglycerol can be transformed either into an L-1-phosphatidylserine or an L-1-phosphatidylglycerol-phosphate through a phosphatidylserine synthase or a phosphatidylglycerophosphate synthase, respectively. The L-1-phosphatidylserine transforms into L-1-phosphatidylethanolamine through a phosphatidylserine decarboxylase. On the other hand, L-1-phosphatidylglycerol-phosphate gets transformed into an L-1-phosphatidyl-glycerol through a phosphatidylglycerophosphatase. These 2 products combine to produce a cardiolipin and an ethanolamine. The L-1 phosphatidyl-glycerol can also interact with cardiolipin synthase resulting in a glycerol and a cardiolipin.

Proteins
Cardiolipin synthase A (clsA, B7V5T6); acyl-[acp]; Phosphatidylserine decarboxylase proenzyme (psd, A6VD70); Glycerol-3-phosphate acyltransferase (plsB, B7V2U0)

Metabolites
3-Hydroxydecanoyl-CoA; CDP-DG(16:1(9Z)/10:0(3-OH)); CL(16:1(9Z)/10:0(3-OH)/16:1(9Z)/10:0(3-OH)); Carbon dioxide; Coenzyme A; Cytidine monophosphate; Cytidine triphosphate; Dihydroxyacetone phosphate; Ethanolamine; Glycerol; Glycerol 3-phosphate; Hydrogen Ion; L-Serine; LPA(16:1(9Z)/0:0); NADP; NADPH; PA(16:1(9Z)/10:0(3-OH)); PE(16:1(9Z)/10:0(3-OH)); PG(16:1(9Z)/10:0(3-OH)); PGP(16:1(9Z)/10:0(3-OH)); PS(16:1(9Z)/10:0(3-OH)); Palmitoleyl-CoA; Phosphate; Pyrophosphate; Water; a holo-[acyl-carrier protein]

Steps
1. Dihydroxyacetone phosphate + Hydrogen Ion + NADPH => NADP + Glycerol 3-phosphate; catalyst: glycerol-3-phosphate dehydrogenase (aerobic); EC 1.1.1.94
2. Palmitoleyl-CoA + Glycerol 3-phosphate => Coenzyme A + LPA(16:1(9Z)/0:0); catalyst: Glycerol-3-phosphate acyltransferase (plsB)
3. LPA(16:1(9Z)/0:0) + acyl-[acp] => a holo-[acyl-carrier protein] + PA(16:1(9Z)/10:0(3-OH)); EC 2.3.1.51
4. PA(16:1(9Z)/10:0(3-OH)) + Cytidine triphosphate + Hydrogen Ion => CDP-DG(16:1(9Z)/10:0(3-OH)) + Pyrophosphate
5. CDP-DG(16:1(9Z)/10:0(3-OH)) + Glycerol 3-phosphate => Cytidine monophosphate + Hydrogen Ion + PGP(16:1(9Z)/10:0(3-OH)); EC 2.7.8.5
6. Water + PGP(16:1(9Z)/10:0(3-OH)) => PG(16:1(9Z)/10:0(3-OH)) + Phosphate; catalyst: phosphatidylglycerophosphatase
7. 2 PG(16:1(9Z)/10:0(3-OH)) => Glycerol + CL(16:1(9Z)/10:0(3-OH)/16:1(9Z)/10:0(3-OH)); catalyst: cardiolipin synthase (clsA); EC 2.7.8.-
8. CDP-DG(16:1(9Z)/10:0(3-OH)) + L-Serine => Cytidine monophosphate + Hydrogen Ion + PS(16:1(9Z)/10:0(3-OH))
9. Hydrogen Ion + PS(16:1(9Z)/10:0(3-OH)) => Carbon dioxide + PE(16:1(9Z)/10:0(3-OH)); catalyst: Phosphatidylserine decarboxylase proenzyme (psd)
10. PG(16:1(9Z)/10:0(3-OH)) + PE(16:1(9Z)/10:0(3-OH)) => Ethanolamine + CL(16:1(9Z)/10:0(3-OH)/16:1(9Z)/10:0(3-OH))
11. 3-Hydroxydecanoyl-CoA + LPA(16:1(9Z)/0:0) => Coenzyme A + PA(16:1(9Z)/10:0(3-OH))
12. acyl-[acp] + Glycerol 3-phosphate => a holo-[acyl-carrier protein] + LPA(16:1(9Z)/0:0); catalyst: Glycerol-3-phosphate acyltransferase (plsB); EC 2.3.1.15

Linked pathways
Glycolysis and Pyruvate Dehydrogenase (SMP0000807) via Dihydroxyacetone phosphate

References
PMID 17038190, PMID 28767643, PMID 8654980, PMID 10984043, PMID 19047519